One subsystem of AGORA2 Escherichia coli XH001, a genome-scale metabolic model of Escherichia coli XH001, version 2.01: 7 reactions and 9 genes.

- ATP + GTP + Water + sulfate => 5-adenylyl sulfate(2-) + GDP + hydrogenphosphate + Diphosphate in the cytosol. Sulfate adenyltransferase (EC 2.7.7.4), encoded by IAM_RS18160 and IAM_RS18155.
- 2-Oxoglutarate + O2 + Taurine => Aminoacetaldehyde + Carbon dioxide + proton + Sulfite + Succinate in the cytosol. Taurine dioxygenase (EC 1.14.11.17), encoded by IAM_RS00970.
- 5 proton + 3 Nicotinamide adenine dinucleotide phosphate - reduced + Sulfite => 3 Water + Hydrogen sulfide + 3 Nicotinamide adenine dinucleotide phosphate in the cytosol. sulfite reductase (NADPH2) (EC 1.8.1.2), encoded by 1069495.4.963_14.peg or 1069495.4.964_15.peg.
- hydrogen cyanide + thiosulfate(2-) <=> proton + Sulfite + thiocyanate in the cytosol. Thiosulfate Sulfurtransferase (EC 2.8.1.1), encoded by IAM_RS11210.
- Reduced FMN + O2 + Taurine => Aminoacetaldehyde + FMN + Water + proton + Sulfite in the cytosol. FMN-dependent monooxygenase taurine, encoded by IAM_RS19795.
- Water + Phosphoadenosine phosphosulfate + Reduced thioredoxin => AMP + 2 proton + hydrogenphosphate + Sulfite + Oxidized thioredoxin in the cytosol. AMP,sulfite:thioredoxin-disulfide oxidoreductase(adenosine-5-phosphosulfate-forming) (EC 1.8.4.10), encoded by unknown gene and IAM_RS18105.
- proton + Nicotinamide adenine dinucleotide phosphate - reduced + Oxidized thioredoxin <=> Nicotinamide adenine dinucleotide phosphate + Reduced thioredoxin in the cytosol. Thioredoxin reductase (EC 1.8.1.9), encoded by IAM_RS20035.

Genes: IAM_RS18105, IAM_RS18160, IAM_RS18155, 1069495.4.963_14.peg, 1069495.4.964_15.peg, IAM_RS00970, IAM_RS19795, IAM_RS11210, IAM_RS20035

Subsystem: Sulfur metabolism